Valine, leucine and isoleucine biosynthesis in Rhodococcus pyridinivorans SB3094
Subsystem of KBase model GCF_000511305.1, a genome-scale metabolic model of Rhodococcus pyridinivorans SB3094. It holds 10 reactions and 11 genes.
The model file names no subsystems; reactions are grouped by the subsystem or pathway that their identifiers have in BiGG, VMH, KEGG or MetaCyc, so a group may be only a fragment of its pathway.

1. (S)-2-Aceto-2-hydroxybutanoate:NADP+ oxidoreductase (isomerizing), EC 1.1.1.86, 5.4.99.3
   2-Aceto-2-hydroxybutanoate <=> (R)-3-Hydroxy-3-methyl-2-oxopentanoate  (cytosol)
   Genes: ilvC [Y013_RS06515]
   KEGG R05069

2. (R)-2,3-Dihydroxy-3-methylpentanoate:NADP+ oxidoreductase (isomerizing), EC 1.1.1.86
   NADP + 2,3-Dihydroxy-3-methylvalerate <=> NADPH + H+ + (R)-3-Hydroxy-3-methyl-2-oxopentanoate  (cytosol)
   Genes: ilvC [Y013_RS06515]
   KEGG R05068

3. L-Valine:pyruvate aminotransferase, EC 2.6.1.66
   Pyruvate + L-Valine <=> L-Alanine + 3-Methyl-2-oxobutanoate  (cytosol)
   Genes: Y013_RS19055
   KEGG R01215

4. acetyl-CoA:3-methyl-2-oxobutanoate C-acetyltransferase (thioester-hydrolysing, carboxymethyl-forming), EC 2.3.3.13, 4.1.3.12
   H2O + Acetyl-CoA + 3-Methyl-2-oxobutanoate => CoA + H+ + 2-Isopropylmalate  (cytosol)
   Genes: leuA [Y013_RS17755] and Y013_RS13280
   KEGG R01213

5. 2-Isopropylmalate hydro-lyase, EC 4.2.1.33
   2-Isopropylmalate <=> H2O + 2-Isopropylmaleate  (cytosol)
   Genes: leuD [Y013_RS06450] or leuC [Y013_RS06455] or (leuC [Y013_RS06455] and leuD [Y013_RS06450])
   KEGG R03968

6. 3-Isopropylmalate hydro-lyase, EC 4.2.1.33
   3-Isopropylmalate <=> H2O + 2-Isopropylmaleate  (cytosol)
   Genes: leuD [Y013_RS06450] or leuC [Y013_RS06455] or (leuC [Y013_RS06455] and leuD [Y013_RS06450])
   KEGG R04001

7. 3-Isopropylmalate:NAD+ oxidoreductase, EC 1.1.1.85
   NAD + 3-Isopropylmalate <=> NADH + H+ + 2-isopropyl-3-oxosuccinate  (cytosol)
   Genes: Y013_RS06500 and Y013_RS04895
   KEGG R04426

8. L-Isoleucine:NAD+ oxidoreductase(deaminating), EC 1.4.1.9
   H2O + NAD + L-Isoleucine <=> NADH + NH3 + H+ + 3MOP  (cytosol)
   Genes: Y013_RS10840 and Y013_RS14825
   KEGG R02196

9. (R)-2,3-Dihydroxy-3-methylpentanoate hydro-lyase, EC 4.2.1.9
   2,3-Dihydroxy-3-methylvalerate => H2O + 3MOP  (cytosol)
   Genes: ilvD [Y013_RS11925] and ilvD [Y013_RS06535]
   KEGG R05070

10. (R)-2,3-Dihydroxy-3-methylbutanoate:NADP+ oxidoreductase (isomerizing), EC 1.1.1.86
   NADP + 2,3-Dihydroxy-isovalerate <=> NADPH + H+ + 2-Oxo-3-hydroxyisovalerate  (cytosol)
   Genes: ilvC [Y013_RS06515]
   KEGG R04440